A KEGG organism pathway
Organism: Stenotrophomonas forensis (Prokaryotes > Bacteria > other Gammaproteobacteria > Stenotrophomonas)
Genes are placed on KEGG's reference pathway by orthology. The organism may not use every step.
Only part of this genome's gene assignments is listed here.

## Reactions
Thiosulfate => Tetrathionate. 2 Thiosulfate + 2 Ferricytochrome c <=> Tetrathionate + 2 Ferrocytochrome c (R00029, EC 1.8.2.2). Catalysed by thiosulfate dehydrogenase: K5L94_09075.
Hydrogen sulfide => L-Cysteine. O-Acetyl-L-serine + Hydrogen sulfide <=> L-Cysteine + Acetate (R00897, EC 2.5.1.47). Catalysed by cysteine synthase: cysK (K5L94_17790).

This pathway is Sulfur cycle - Stenotrophomonas forensis.
KEGG pathway sfoe01320
Class: Pathway map

Sulfur is one of the six most common chemical elements CHNOPS that constitute living organisms. This map shows a biogeochemical cycle of sulfur compounds and how different microorganisms are responsible for chemical transformations under different environments including atmospheric, hydrospheric and lithospheric environments. Details of chemical reactions and responsible enzymes are shown in map00920 for Sulfur metabolism. Here chemical transformations are represented by KEGG modules, including sulfur reduction from elemental sulfur to hydrogen sulfide by sulfur-reducing bacteria and archaea, sulfide oxidation from hydrogen sulfide to elemental sulfur by sulfur-oxidizing phototrophs, sulfur oxidataion from thiosulfate to sulfate by sulfur-oxidizing chemotrophs, dissimilatory sulfate reduction by sulfate-reducing bacteria and archaea, and assimilatory sulfate reduction by both prokaryotes and eukaryotes excluding animals.
